Model Exported from COBRA Toolbox (emilpaulitz/PCM): MetaCyc:tetrapyrrole biosynthesis I (from glutamate)
Organism: an organism or community that the file does not name
4 reactions and 5 genes.

1. (S)-4-Amino-5-oxopentanoate 4,5-aminomutase (R02272), EC 5.4.3.8
   S-4-Amino-5-oxopentanoate => 5-Aminolevulinate  (chloroplast)
   Genes: EZV62_019677 or lcl_VAHF01000009.1_prot_TXG54421.1_908

2. porphobilinogen synthase (PPBS_h), EC 4.2.1.24
   2 5-Aminolevulinate => 2 H2O, water + H+, proton + Porphobilinogen  (chloroplast)
   Genes: EZV62_022166 or lcl_VAHF01000010.1_prot_TXG52997.1_1180

3. uroporphyrinogen I synthetase d0 (UBIS_h), EC 2.5.1.61
   H2O, water + 4 Porphobilinogen => 4 Ammonia + Hydroxymethylbilane  (chloroplast)
   Genes: EZV62_018226

4. URO-synthase_d0 (UROS_h), EC 4.2.1.75
   Hydroxymethylbilane <=> H2O, water + Uroporphyrinogen_III  (chloroplast)